Generated by homology with MetaCyc database (JunGeng/Microbiota-D3): glycogen degradation I
Organism: Pseudocoprococcus catus
3 reactions and 3 genes.

reaction | equation | compartment | EC | gene rule | PMID
GLUCOKIN-RXN: glucokinase;alpha-D-glucopyranose 6-kinase;ATP:D-glucose 6-phosphotransferase;hexokinase | ATP + D-Glucose => ADP + D-glucose-6-phosphate + H+ | system | 2.7.1.1, 2.7.1.2 | WP_117528200.1 | -
PHOSPHOGLUCMUT-RXN: phosphoglucomutase;alpha-phosphoglucomutase | alpha-D-glucopyranose 1-phosphate <=> D-glucose-6-phosphate | system | 5.4.2.2 | WP_117528855.1 | -
AMYLOMALT-RXN: amylomaltase;maltotriose alpha-1,4-glucanotransferase;maltotriose 4-alpha-glucanotransferase;maltotriose alpha-1,4-D-glucanotransferase | D-Glucose + maltotetraose <=> Maltose + maltotriose | system | 2.4.1.25 | WP_117528610.1 | -